Rickettsia prowazekii str. Madrid E (ModelSEED/ProjectNotebooks): Ubiquinone and other terpenoid-quinone biosynthesis
Organism: Rickettsia prowazekii str. Madrid E
8 reactions and 7 genes.
The model file names no subsystems; reactions are grouped by the subsystem or pathway that their identifiers have in BiGG, VMH, KEGG or MetaCyc, so a group may be only a fragment of its pathway.

1. Hydroxybenzoate octaprenyltransferase, EC 2.5.1.-, 2.5.1.39
   Farnesylfarnesylgeraniol + 4-Hydroxybenzoate => 3-Octaprenyl-4-hydroxybenzoate + PPi  (cytosol)
   Genes: peg_651

2. Octaprenyl-hydroxybenzoate decarboxylase, EC 4.1.1.-
   3-Octaprenyl-4-hydroxybenzoate + H+ => 2-Octaprenylphenol + CO2  (cytosol)
   Genes: peg_518 or peg_774

3. rxn03394, EC 1.14.13.-
   NADPH + 2-Octaprenylphenol + H+ + O2 => 2-Octaprenyl-6-hydroxyphenol + NADP + H2O  (cytosol)
   Genes: peg_643

4. 2-octaprenyl-6-hydroxyphenol methylase, EC 2.1.1.222
   2-Octaprenyl-6-hydroxyphenol + S-Adenosyl-L-methionine <=> 2-Octaprenyl-6-methoxyphenol + H+ + S-Adenosyl-homocysteine  (cytosol)
   Genes: peg_593

5. 3-demethylubiquinone-9 3-o-methyltransferase, EC 2.1.1.64
   2-Octaprenyl-3-methyl-5-hydroxy-6-methoxy-1,4-benzoquinone + S-Adenosyl-L-methionine <=> Ubiquinone-8 + S-Adenosyl-homocysteine  (cytosol)
   Genes: peg_593

6. rxn03397, EC 2.1.1.201
   S-Adenosyl-L-methionine + 2-Octaprenyl-6-methoxy-1,4-benzoquinone => H+ + 2-Octaprenyl-3-methyl-6-methoxy-1,4-benzoquinone + S-Adenosyl-homocysteine  (cytosol)
   Genes: peg_645

7. 2-Octaprenyl-3-methyl-6-methoxy-1,4-benzoquinone ,NADPH2:oxygen, EC 1.14.13.-
   NADPH + 2-Octaprenyl-3-methyl-6-methoxy-1,4-benzoquinone + O2 => 2-Octaprenyl-3-methyl-5-hydroxy-6-methoxy-1,4-benzoquinone + NADP + H2O  (cytosol)
   Genes: peg_183

8. rxn04674, EC 2.1.1.163
   Demethylphylloquinone + S-Adenosyl-L-methionine => H+ + Vitamin K1 + S-Adenosyl-homocysteine  (cytosol)
   Genes: peg_645

Genes: peg_593, peg_651, peg_183, peg_643, peg_518, peg_774, peg_645